2702.96 (emmamglass/bacterialvaginosis_interactions): genome-scale metabolic model of Gardnerella vaginalis
File 2702.96.sbml in the GitHub repository emmamglass/bacterialvaginosis_interactions.

The model has 863 reactions, 938 metabolites and 514 genes. Metabolites by compartment: cytosol 875, extracellular 63.
The model file names no subsystems; reactions are grouped by the subsystem or pathway that their identifiers have in BiGG, VMH, KEGG or MetaCyc, so a group may be only a fragment of its pathway.

Subsystems (reactions, genes):
- Reactions with no subsystem: 92, 68
- Exchange and demand reactions: 64, 0
- Purine metabolism: 62, 67
- Transport: 56, 0
- Fatty acid biosynthesis: 34, 6
- Pyrimidine metabolism: 30, 36
- Glycine, serine and threonine metabolism: 21, 19
- Metabolism of xenobiotics by cytochrome P450: 21, 5
- Cysteine and methionine metabolism: 20, 20
- Phenylalanine, tyrosine and tryptophan biosynthesis: 18, 18
- Glycolysis / Gluconeogenesis: 18, 30
- Valine, leucine and isoleucine biosynthesis: 17, 9
- Arginine and proline metabolism: 17, 16
- Galactose metabolism: 17, 16
- Nicotinate and nicotinamide metabolism: 16, 18
- Pentose phosphate pathway: 15, 21
- One carbon pool by folate: 14, 10
- Lysine biosynthesis: 12, 15
- Alanine, aspartate and glutamate metabolism: 12, 16
- Amino sugar and nucleotide sugar metabolism: 12, 8
- Starch and sucrose metabolism: 11, 27
- Pantothenate and CoA biosynthesis: 11, 9
- Porphyrin and chlorophyll metabolism: 11, 10
- Histidine metabolism: 11, 11
- Pentose and glucuronate interconversions: 10, 9
- Terpenoid backbone biosynthesis: 10, 7
- Folate biosynthesis: 10, 6
- Glycerophospholipid metabolism: 9, 10
- Ubiquinone and other terpenoid-quinone biosynthesis: 8, 6
- Phenylalanine metabolism: 8, 14
- Peptidoglycan biosynthesis: 8, 7
- Thiamine metabolism: 8, 7
- Citrate cycle (TCA cycle): 7, 6
- Streptomycin biosynthesis: 6, 11
- Pyruvate metabolism: 6, 8
- Vitamin B6 metabolism: 6, 7
- Glycerolipid metabolism: 6, 11
- Sphingolipid metabolism: 6, 6
- Chlorocyclohexane and chlorobenzene degradation: 6, 2
- Glucosinolate biosynthesis: 6, 1
- Tyrosine metabolism: 5, 7
- Selenocompound metabolism: 5, 12
- Drug metabolism - other enzymes: 5, 6
- Riboflavin metabolism: 5, 3
- Butanoate metabolism: 5, 2
- Glyoxylate and dicarboxylate metabolism: 4, 7
- Drug metabolism - cytochrome P450: 4, 4
- Propanoate metabolism: 4, 4
- Fructose and mannose metabolism: 4, 4
- Glutathione metabolism: 4, 3
- Tryptophan metabolism: 4, 3
- Valine, leucine and isoleucine degradation: 4, 3
- Methane metabolism: 3, 3
- Fatty Acid Degradation: 3, 5
- D-Glutamine and D-glutamate metabolism: 3, 4
- Aminobenzoate degradation: 3, 3
- Carbon fixation in photosynthetic organisms: 3, 3
- Taurine and hypotaurine metabolism: 3, 2
- Biotin metabolism: 2, 1
- molybdenum cofactor biosynthesis: 2, 4
- D-Alanine metabolism: 2, 5
- Chloroalkane and chloroalkene degradation: 2, 5
- Naphthalene degradation: 2, 4
- Aminoacyl-tRNA biosynthesis: 2, 3
- Cyanoamino acid metabolism: 2, 13
- Phenylpropanoid biosynthesis: 2, 14
- N-Glycan biosynthesis: 2, 2
- Lipoic acid metabolism: 2, 2
- Nitrogen metabolism: 2, 5
- Fluorobenzoate degradation: 2, 1
- Toluene degradation: 2, 1
- Inositol phosphate metabolism: 2, 1
- hypotaurine degradation: 2, 0
- Carotenoid biosynthesis: 2, 0
- Benzoate degradation: 1, 2
- Lipopolysaccharide biosynthesis: 1, 1
- C5-Branched dibasic acid metabolism: 1, 2
- Retinol metabolism: 1, 3
- Synthesis and degradation of ketone bodies: 1, 1
- Steroid hormone biosynthesis: 1, 1
- Ascorbate and aldarate metabolism: 1, 1
- Fatty acid elongation: 1, 1
- lactose degradation II: 1, 2
- S-methyl-5'-thioadenosine degradation III: 1, 1
- Biosynthesis of ansamycins: 1, 1
- base-degraded thiamine salvage: 1, 2
- enterobacterial common antigen biosynthesis: 1, 1
- Sulfur metabolism: 1, 1
- pyruvate fermentation to acetate and lactate I: 1, 1
- superpathway of cytosolic glycolysis (plants), pyruvate dehydrogenase and TCA cycle: 1, 1
- Styrene degradation: 1, 2
- Biosynthesis of type II polyketide products: 1, 1
- Limonene and pinene degradation: 1, 1
- Caprolactam degradation: 1, 1
- cyanate degradation: 1, 1
- Isoflavonoid biosynthesis: 1, 1
- Butirosin and neomycin biosynthesis: 1, 1
- poly(ribitol phosphate) wall teichoic acid biosynthesis I (B. subtilis): 1, 0
- superpathway of phospholipid biosynthesis I (bacteria): 1, 0
- superpathway of ergosterol biosynthesis I: 1, 0
- ajugose biosynthesis I (galactinol-dependent): 1, 0
- nitrogen fixation I (ferredoxin): 1, 0

Biomass reaction Biomass Reaction: 0.4 Protein biosynthesis + 0.15 RNA transcription + 0.05 DNA replication + 0.05 Lipid + 0.2 Cell Wall polymer + 0.2 Cofactor Pool + 20 H2O + 20 ATP => Biomass + 20 ADP + 20 Phosphate